# Cardiolipin Biosynthesis CL(i-12:0/i-17:0/i-24:0/i-16:0) (SMP0052993, PW053901)

Organism: Homo sapiens
Category: Disease

## Summary
Cardiolipin (CL) is an important component of the inner mitochondrial membrane where it constitutes about 20% of the total lipid composition. It is essential for the optimal function of numerous enzymes that are involved in mitochondrial energy metabolism. (Wikipedia) Cardiolipin biosynthesis occurs mainly in the mitochondria, but there also exists an alternative synthesis route for CDP-diacylglycerol that takes place in the endoplasmic reticulum. This second route may supplement this pathway. All membrane-localized enzymes are coloured dark green in the image. First, dihydroxyacetone phosphate (or glycerone phosphate) from glycolysis is used by the cytosolic enzyme glycerol-3-phosphate dehydrogenase [NAD(+)] to synthesize sn-glycerol 3-phosphate. Second, the mitochondrial outer membrane enzyme glycerol-3-phosphate acyltransferase esterifies an acyl-group to the sn-1 position of sn-glycerol 3-phosphate to form 1-acyl-sn-glycerol 3-phosphate (lysophosphatidic acid or LPA). Third, the enzyme 1-acyl-sn-glycerol-3-phosphate acyltransferase converts LPA into phosphatidic acid (PA or 1,2-diacyl-sn-glycerol 3-phosphate) by esterifying an acyl-group to the sn-2 position of the glycerol backbone. PA is then transferred to the inner mitochondrial membrane to continue cardiolipin synthesis. Fourth, magnesium-dependent phosphatidate cytidylyltransferase catalyzes the conversion of PA into CDP-diacylglycerol. Fifth, CDP-diacylglycerol--glycerol-3-phosphate 3-phosphatidyltransferase synthesizes phosphatidylglycerophosphate (PGP). Sixth, phosphatidylglycerophosphatase and protein-tyrosine phosphatase dephosphorylates PGP to form phosphatidylglycerol (PG). Last, cardiolipin synthase catalyzes the synthesis of cardiolipin by transferring a phosphatidyl group from a second CDP-diacylglycerol to PG. It requires a divalent metal cation cofactor. Newly synthesized cardiolipins undergo remodeling, a process carried out by the enzyme tafazzin. A mutated tafazzin gene disrupts this post-synthetic remodeling and causes Barth syndrome (BTHS), an X-linked human disease (PMID: 16973164). BTHS patients seem to lack acyl specificity and consequently, many potential cardiolipin species can exist (PMID: 16226238).

## Proteins
Phosphatidate cytidylyltransferase 2 (CDS2, O95674); Cardiolipin synthase (CRLS1, Q9UJA2); CDP-diacylglycerol--glycerol-3-phosphate 3-phosphatidyltransferase, mitochondrial (PGS1, Q32NB8); Glycerol-3-phosphate acyltransferase 1, mitochondrial (GPAM, Q9HCL2); Glycerol-3-phosphate dehydrogenase [NAD(+)], cytoplasmic (GPD1, P21695); Phosphatidylglycerophosphatase and protein-tyrosine phosphatase 1 (PTPMT1, Q8WUK0); 1-acyl-sn-glycerol-3-phosphate acyltransferase epsilon (AGPAT5, Q9NUQ2)

## Metabolites
CDP-DG(i-12:0/i-17:0); CDP-DG(i-24:0/i-16:0); CL(i-12:0/i-17:0/i-24:0/i-16:0); Coenzyme A; Cytidine monophosphate; Cytidine triphosphate; Dihydroxyacetone phosphate; Glycerol 3-phosphate; Hydrogen Ion; Isododecanoyl-CoA; Isoheptadecanoyl-CoA; LPA(i-12:0/0:0); NAD; NADH; PA(i-12:0/i-17:0); PG(i-12:0/i-17:0); PGP(i-12:0/i-17:0); Phosphate; Pyrophosphate; Water

## Reactions and transport
1. NADH + Dihydroxyacetone phosphate + Hydrogen Ion => NAD + Glycerol 3-phosphate; enzyme: Glycerol-3-phosphate dehydrogenase [NAD(+)], cytoplasmic (GPD1)
2. Isododecanoyl-CoA + Glycerol 3-phosphate => Coenzyme A + LPA(i-12:0/0:0); enzyme: Glycerol-3-phosphate acyltransferase 1, mitochondrial (GPAM)
3. LPA(i-12:0/0:0) + Isoheptadecanoyl-CoA => Coenzyme A + PA(i-12:0/i-17:0); enzyme: 1-acyl-sn-glycerol-3-phosphate acyltransferase epsilon (AGPAT5)
4. Cytidine triphosphate + PA(i-12:0/i-17:0) => CDP-DG(i-12:0/i-17:0) + Pyrophosphate; enzyme: Phosphatidate cytidylyltransferase 2 (CDS2); EC 2.7.7.41
5. CDP-DG(i-12:0/i-17:0) + Glycerol 3-phosphate => Cytidine monophosphate + PGP(i-12:0/i-17:0); enzyme: CDP-diacylglycerol--glycerol-3-phosphate 3-phosphatidyltransferase, mitochondrial (PGS1); EC 2.7.8.5
6. PGP(i-12:0/i-17:0) + Water => PG(i-12:0/i-17:0) + Phosphate; enzyme: Phosphatidylglycerophosphatase and protein-tyrosine phosphatase 1 (PTPMT1)
7. PG(i-12:0/i-17:0) + CDP-DG(i-24:0/i-16:0) => CL(i-12:0/i-17:0/i-24:0/i-16:0) + Cytidine monophosphate; enzyme: Cardiolipin synthase (CRLS1)

## Linked pathways
Glycolysis via Dihydroxyacetone phosphate

## References
PMID 16678169, PMID 21173190, PMID 22409430, PMID 18238778, PMID 16460752, PMID 24549054, PMID 7772607, PMID 14702039, PMID 17974005